AGORA2 Acinetobacter baumannii AB 1766 8, a genome-scale metabolic model of Acinetobacter baumannii AB 1766 8: subsystems with one or two reactions

Polycyclic aromatic hydrocarbon degradation
1. Salicylate hydroxylase (EC 1.14.13.1) (1H2NPTH)
   1-Hydroxy-2-naphthoate + 2 H+ + NADH + O2 -> 1,2-Naphthalenediol + CO2 + H2O + NAD+  (cytosol)
   Genes: B747_RS20280 or B747_RS0107965
2. salicylate,NADH:oxygen oxidoreductase (1-hydroxylating, decarboxylating) (SALCACD), EC 1.14.13.1
   H+ + NADH + O2 + Salicylic acid, o-Hydroxybenzoic acid -> Catechol + CO2 + H2O + NAD+  (cytosol)
   Genes: B747_RS0107965 or B747_RS20280

Carbon fixation pathways in prokaryotes
1. 3-Hydroxypropionyl-CoA hydro-lyase (3HPCOAHL)
   3-hydroxypropanoyl-CoA(4-) <-> H2O + acryloyl-CoA(4-)  (cytosol)
   Genes: B747_RS0113735 or B747_RS0110320 or B747_RS0116690 or B747_RS0115025 or B747_RS0111955 or B747_RS0100825

Aminobenzoate degradation
1. 4-Nitrophenyl phosphate phosphohydrolase (4NTPPH2), EC 3.1.3.1, 3.1.3.2, 3.1.3.41
   4-nitrophenyl phosphate(2-) + H2O -> H+ + phosphate + 4-Hydroxynitrobenzene, p-Nitrophenol  (cytosol)
   Genes: B747_RS0109175

Phosphonate and phosphinate metabolism
1. 2 aminoethylphosphonate pyruvate transaminase (AEPPT), EC 2.6.1.37
   (2-Aminoethyl)phosphonate + Pyruvate -> L-alanine + Phosphonoacetaldehyde  (cytosol)
   Genes: B747_RS0111990

Ascorbate and aldarate metabolism
1. L-Arabinonate hydro-lyase (ARABTH), EC 4.2.1.25
   L-Arabinonate <-> 2-Dehydro-3-deoxy-L-pentonate + H2O  (cytosol)
   Genes: B747_RS0102225

Nucleotide sugar metabolism
1. Glucose-1-Phosphate Thymidylyltransferase (G1PTT), EC 2.7.7.24
   dTTP + D-Glucose 1-phosphate + H+ -> dTDP-glucose(2-) + Diphosphate  (cytosol)
2. DTDPglucose 4, 6-Dehydratase (TDPGDH), EC 4.2.1.46
   dTDP-glucose(2-) -> dTDP-4-dehydro-6-deoxy-alpha-D-glucose(2-) + H2O  (cytosol)

Galactose metabolism
1. UTP-Glucose-1-Phosphate Uridylyltransferase (GALU), EC 2.7.7.9
   D-Glucose 1-phosphate + H+ + UTP <-> Diphosphate + UDPglucose  (cytosol)
   Genes: B747_RS0101910
2. UDPglucose 4-Epimerase (UDPG4E), EC 5.1.3.2
   UDPglucose <-> UDP-D-galactose(2-)  (cytosol)
   Genes: B747_RS0105360 or B747_RS0101925

tRNA Charging
1. glutamyl-tRNA reductase (GLUTRR), EC 1.2.1.70
   L-Glutamyl-tRNA(Glu) + H+ + NADPH -> L-Glutamate 1-semialdehyde + NADP+ + tRNA (Glu)  (cytosol)
   Genes: B747_RS0118470
2. Glutamyl-tRNA synthetase (GLUTRS), EC 6.1.1.17
   ATP + L-glutamate + tRNA (Glu) -> AMP + L-Glutamyl-tRNA(Glu) + Diphosphate  (cytosol)
   Genes: B747_RS0105605

Miscellaneous
1. Carboxylic Acid Dissociation (H2CO3D), EC 4.2.1.1
   CO2 + H2O <-> H+ + Bicarbonate  (cytosol)
   Genes: B747_RS0107670 or B747_RS0101040

Biosynthesis of siderophore group nonribosomal peptides
1. isochorismatase (ICHORT), EC 3.3.2.1
   H2O + Isochorismate -> 2,3-Dihydro-2,3-dihydroxybenzoate + Pyruvate  (cytosol)
   Genes: B747_RS0108050

Transport, extracellular
1. Indole-3-pyruvate decarboxylase (INDPYRD), EC 4.1.1.43, 4.1.1.74
   H+ + Indolepyruvate <-> CO2 + indol-3-ylacetaldehyde  (cytosol)
   Genes: B747_RS0114370

Aminophosphonate metabolism
1. phosphonoacetaldehyde hydrolase (PACTH), EC 3.11.1.1
   H2O + Phosphonoacetaldehyde -> Acetaldehyde + phosphate  (cytosol)
   Genes: B747_RS0111985

Oxidative phosphorylation
1. Inorganic Diphosphatase (PPA), EC 3.6.1.1
   H2O + Diphosphate -> H+ + 2 phosphate  (cytosol)
   Genes: B747_RS0114745

Starch and sucrose metabolism
1. alpha,alpha-trehalose-phosphate synthase (UDP-forming) (TRE6PS), EC 2.4.1.15
   D-Glucose 6-phosphate + UDPglucose -> H+ + alpha,alpha-Trehalose 6-phosphate + UDP  (cytosol)
   Genes: B747_RS0109575
2. trehalose-phosphatase (TRE6PP), EC 3.1.3.12
   H2O + alpha,alpha-Trehalose 6-phosphate -> phosphate + Trehalose  (cytosol)
   Genes: B747_RS0109570